YL27 (AGStecher/OMM12-Resource): L-phenylalanine biosynthesis I
Organism: an organism or community that the file does not name
4 reactions and 3 genes.

reaction | equation | compartment | EC | gene rule | PMID
L-Tryptophan:2-oxoglutarate aminotransferase | 2-Oxoglutarate + L-Tryptophan ⇌ L-Glutamate + Indolepyruvate | cytosol | 2.6.1.1, 2.6.1.57, 2.6.1.27 | QQR10313_1 | -
L-Phenylalanine:2-oxoglutarate aminotransferase | 2-Oxoglutarate + L-Phenylalanine ⇌ L-Glutamate + Phenylpyruvate | cytosol | 2.6.1.1, 2.6.1.57, 2.6.1.27 | QQR10070_1 or QQR10313_1 | -
5-Hydroxy-L-tryptophan:2-oxoglutarate aminotransferase | 2-Oxoglutarate + 5-Hydroxy-L-tryptophan ⇌ L-Glutamate + 5-Hydroxyindolepyruvate | cytosol | 2.6.1.1, 2.6.1.57, 2.6.1.27 | QQR10313_1 | -
Chorismate pyruvatemutase | Chorismate → Prephenate | cytosol | 5.4.99.5 | QQR10068_1 | -

Genes: QQR10313_1, QQR10070_1, QQR10068_1